699186.6 (emmamglass/PATHGENN): Propanoate metabolism
Organism: Enterococcus faecalis R712
8 reactions and 12 genes.
The model file names no subsystems; reactions are grouped by the subsystem or pathway that their identifiers have in BiGG, VMH, KEGG or MetaCyc, so a group may be only a fragment of its pathway.
Gene identifiers with a prefix, such as efa:EF1983, appear to be sequence matches in KEGG and can belong to other species.

1. ATP:propanoate phosphotransferase (rxn28091_c), EC 2.7.2.1, 2.7.2.15
   Propionate + ATP ⇌ ADP + Propionyl phosphate  (cytosol)
   Genes: efa:EF1983 or achr:C2U31_11105

2. PTAALT-RXN (rxn28107_c), EC 2.3.1.-, 2.3.1.222, 2.3.1.8
   Phosphate + Propionyl-CoA ⇌ CoA + Propionyl phosphate  (cytosol)
   Genes: rtg:NCTC13098_06494 or efa:EF0949 or efn:DENG_01791

3. Glycerone-Phosphate Phosphate-Lyase (Methylglyoxal-Forming) (rxn00748_c), EC 4.2.3.3
   Glycerone-phosphate → Phosphate + 2-Oxopropanal  (cytosol)
   Genes: efa:EF0939

4. 2-Hydroxybutyrate:NAD+ oxidoreductase (rxn00741_c), EC 1.1.1.27
   2-Hydroxybutyrate + NAD ⇌ NADH + H+ + 2-Oxobutyrate  (cytosol)
   Genes: efi:OG1RF_10199 or efa:EF0641

5. 2-Oxobutanoate formate lyase (rxn35425_c), EC 2.3.1.-, 2.3.1.54
   CoA + 2-Oxobutyrate ⇌ Formate + Propionyl-CoA  (cytosol)
   Genes: efa:EF1613

6. Propionyladenylate:Coa Propionyltransferase (rxn35424_c), EC 6.2.1.1, 6.2.1.17
   CoA + Propionyladenylate ⇌ AMP + H+ + Propionyl-CoA  (cytosol)
   Genes: msv:Mesil_1587 or llm:llmg_0627

7. ATP:propanoate adenyltransferase (rxn35418_c), EC 6.2.1.1, 6.2.1.17
   ATP + Propionate → Propionyladenylate + PPi  (cytosol)
   Genes: msv:Mesil_1587 or llm:llmg_0627

8. Propane-1,3-diol:NAD+ 1-oxidoreductase (rxn01710_c), EC 1.1.1.1, 1.1.1.202
   Propanal + NADH + H+ ⇌ Optal + NAD  (cytosol)
   Genes: efs:EFS1_1393

Genes: efa:EF1983, achr:C2U31_11105, efa:EF0939, efi:OG1RF_10199, efa:EF0641, msv:Mesil_1587, llm:llmg_0627, rtg:NCTC13098_06494, efa:EF0949, efn:DENG_01791, efa:EF1613, efs:EFS1_1393